Pathway: RNA polymerase - Bdellovibrio sp. KM01
KEGG pathway bdk03020
Organism: Bdellovibrio sp. KM01 (Prokaryotes > Bacteria > Bdellovibrionota > Bdellovibrio)
The steps and any description are KEGG's general ones. This genome's genes are matched to them by orthology.
Class: Genetic Information Processing > Transcription

[Genes]
rpoB (HW988_03940): DNA-directed RNA polymerase subunit beta [K03043; EC 2.7.7.6]
rpoC (HW988_03945): DNA-directed RNA polymerase subunit beta' [K03046; EC 2.7.7.6]
HW988_04095: DNA-directed RNA polymerase subunit alpha [K03040; EC 2.7.7.6]
HW988_07690: DNA-directed RNA polymerase subunit omega [K03060; EC 2.7.7.6]
